One subsystem of Paracoccus_seperateNitrification_completeMedia (Riemer1818/cattlelyst_models_2021), a genome-scale metabolic model of Paracoccus denitrificans: 6 reactions and 14 genes.
The model file names no subsystems; reactions are grouped by the subsystem or pathway that their identifiers have in BiGG, VMH, KEGG or MetaCyc, so a group may be only a fragment of its pathway.

reaction | equation | compartment | EC | gene rule | PMID
gamma-L-Glutamyl-L-cysteine:glycine ligase (ADP-forming) | ATP + Glycine + gamma-Glutamylcysteine → ADP + Phosphate + GSH + H+ | cytosol_0 | 6.3.2.3 | fig|266.10.peg.2034 | -
glutathione gamma glutamylaminopeptidase | H2O + GSH ⇌ L-Glutamate + Cys-Gly | cytosol_0 | 2.3.2.2, 3.4.19.13 | fig|266.10.peg.4206 | -
L-Glutamate:L-cysteine gamma-ligase (ADP-forming) | ATP + L-Glutamate + L-Cysteine → ADP + Phosphate + H+ + gamma-Glutamylcysteine | cytosol_0 | 6.3.2.2 | fig|266.10.peg.3686 | -
L cysteinylglycine dipeptidase | H2O + Cys-Gly ⇌ Glycine + L-Cysteine | cytosol_0 | 3.4.11.1, 3.4.11.2, 3.4.11.23 | fig|266.10.peg.1175 or fig|266.10.peg.5311 or fig|266.10.peg.3290 or fig|266.10.peg.3520 or fig|266.10.peg.858 or fig|266.10.peg.2137 or fig|266.10.peg.2468 | -
glutathione:NADP+ oxidoreductase | NADP + 2 GSH ⇌ NADPH + H+ + Oxidized glutathione | cytosol_0 | 1.6.4.2, 1.8.1.7 | fig|266.10.peg.2857 | -
Thiosulfate:thiol sulfurtransferase | 2 GSH + H2S2O3 ⇌ H+ + Sulfite + Oxidized glutathione + H2S | cytosol_0 | 2.8.1.3 | fig|266.10.peg.1337 or fig|266.10.peg.3998 or fig|266.10.peg.2037 | -

Genes: fig|266.10.peg.2034, fig|266.10.peg.3686, fig|266.10.peg.1175, fig|266.10.peg.5311, fig|266.10.peg.3290, fig|266.10.peg.3520, fig|266.10.peg.858, fig|266.10.peg.2137, fig|266.10.peg.2468, fig|266.10.peg.4206, fig|266.10.peg.2857, fig|266.10.peg.1337, fig|266.10.peg.3998, fig|266.10.peg.2037

Subsystem: Glutathione metabolism